Aminoacyl-tRNA biosynthesis - Buchnera aphidicola Tuc7 (Acyrthosiphon pisum)
KEGG pathway bau00970
Organism: Buchnera aphidicola Tuc7 (Acyrthosiphon pisum) (Prokaryotes > Bacteria > Enterobacteria > Buchnera)
The steps and any description are KEGG's general ones. This genome's genes are matched to them by orthology.
Class: Genetic Information Processing > Translation

Reactions:
* L-Tyrosine => L-Tyrosyl-tRNA(Tyr). ATP + L-Tyrosine + tRNA(Tyr) <=> AMP + Diphosphate + L-Tyrosyl-tRNA(Tyr) (R02918, EC 6.1.1.1). Catalysed by tyrosyl-tRNA synthetase: tyrS (BUAPTUC7_120).
* L-Alanine => L-Alanyl-tRNA. ATP + L-Alanine + tRNA(Ala) <=> AMP + Diphosphate + L-Alanyl-tRNA (R03038, EC 6.1.1.7). Catalysed by alanyl-tRNA synthetase: alaS (BUAPTUC7_397).
* L-Arginine => L-Arginyl-tRNA(Arg). ATP + L-Arginine + tRNA(Arg) <=> AMP + Diphosphate + L-Arginyl-tRNA(Arg) (R03646, EC 6.1.1.19). Catalysed by arginyl-tRNA synthetase: argS (BUAPTUC7_240).
* L-Asparagine => L-Asparaginyl-tRNA(Asn). ATP + L-Asparagine + tRNA(Asn) <=> AMP + Diphosphate + L-Asparaginyl-tRNA(Asn) (R03648, EC 6.1.1.22). Catalysed by asparaginyl-tRNA synthetase: asnS (BUAPTUC7_354).
* L-Cysteine => L-Cysteinyl-tRNA(Cys). ATP + L-Cysteine + tRNA(Cys) <=> AMP + Diphosphate + L-Cysteinyl-tRNA(Cys) (R03650, EC 6.1.1.16). Catalysed by cysteinyl-tRNA synthetase: cysS (BUAPTUC7_481).
* L-Glutamine => Glutaminyl-tRNA. ATP + L-Glutamine + tRNA(Gln) <=> AMP + Diphosphate + Glutaminyl-tRNA (R03652, EC 6.1.1.18). Catalysed by glutaminyl-tRNA synthetase: glnS (BUAPTUC7_409).
* Glycine => Glycyl-tRNA(Gly). ATP + Glycine + tRNA(Gly) <=> AMP + Diphosphate + Glycyl-tRNA(Gly) (R03654, EC 6.1.1.14). Catalysed by glycyl-tRNA synthetase alpha chain: glyQ (BUAPTUC7_135); glycyl-tRNA synthetase beta chain: glyS (BUAPTUC7_134).
* L-Histidine => L-Histidyl-tRNA(His). ATP + L-Histidine + tRNA(His) <=> AMP + Diphosphate + L-Histidyl-tRNA(His) (R03655, EC 6.1.1.21). Catalysed by histidyl-tRNA synthetase: hisS (BUAPTUC7_285).
* L-Isoleucine => L-Isoleucyl-tRNA(Ile). ATP + L-Isoleucine + tRNA(Ile) <=> AMP + Diphosphate + L-Isoleucyl-tRNA(Ile) (R03656, EC 6.1.1.5). Catalysed by isoleucyl-tRNA synthetase: ileS (BUAPTUC7_148).
* L-Leucine => L-Leucyl-tRNA. ATP + L-Leucine + tRNA(Leu) <=> AMP + Diphosphate + L-Leucyl-tRNA (R03657, EC 6.1.1.4). Catalysed by leucyl-tRNA synthetase: leuS (BUAPTUC7_438).
* L-Lysine => L-Lysyl-tRNA. ATP + L-Lysine + tRNA(Lys) <=> AMP + Diphosphate + L-Lysyl-tRNA (R03658, EC 6.1.1.6). Catalysed by lysyl-tRNA synthetase, class II: lysS (BUAPTUC7_431).
* L-Methionine => L-Methionyl-tRNA. ATP + L-Methionine + tRNA(Met) <=> AMP + Diphosphate + L-Methionyl-tRNA (R03659, EC 6.1.1.10). Catalysed by methionyl-tRNA synthetase: metG (BUAPTUC7_108).
* L-Methionyl-tRNA + 10-Formyltetrahydrofolate <=> Tetrahydrofolate + N-Formylmethionyl-tRNA (R03940, EC 2.1.2.9). Catalysed by methionyl-tRNA formyltransferase: fmt (BUAPTUC7_491).
* L-Phenylalanine => L-Phenylalanyl-tRNA(Phe). ATP + L-Phenylalanine + tRNA(Phe) <=> AMP + Diphosphate + L-Phenylalanyl-tRNA(Phe) (R03660, EC 6.1.1.20). Catalysed by phenylalanyl-tRNA synthetase alpha chain: pheS (BUAPTUC7_128); phenylalanyl-tRNA synthetase beta chain: pheT (BUAPTUC7_129).
* L-Proline => L-Prolyl-tRNA(Pro). ATP + L-Proline + tRNA(Pro) <=> AMP + Diphosphate + L-Prolyl-tRNA(Pro) (R03661, EC 6.1.1.15). Catalysed by prolyl-tRNA synthetase: proS (BUAPTUC7_237).
* L-Serine => L-Seryl-tRNA(Ser). ATP + L-Serine + tRNA(Ser) <=> AMP + Diphosphate + L-Seryl-tRNA(Ser) (R03662, EC 6.1.1.11). Catalysed by seryl-tRNA synthetase: serS (BUAPTUC7_307).
* L-Threonine => L-Threonyl-tRNA(Thr). ATP + L-Threonine + tRNA(Thr) <=> AMP + Diphosphate + L-Threonyl-tRNA(Thr) (R03663, EC 6.1.1.3). Catalysed by threonyl-tRNA synthetase: thrS (BUAPTUC7_124).
* L-Tryptophan => L-Tryptophanyl-tRNA(Trp). ATP + L-Tryptophan + tRNA(Trp) <=> AMP + Diphosphate + L-Tryptophanyl-tRNA(Trp) (R03664, EC 6.1.1.2). Catalysed by tryptophanyl-tRNA synthetase: trpS (BUAPTUC7_530).
* L-Valine => L-Valyl-tRNA(Val). ATP + L-Valine + tRNA(Val) <=> AMP + Diphosphate + L-Valyl-tRNA(Val) (R03665, EC 6.1.1.9). Catalysed by valyl-tRNA synthetase: valS (BUAPTUC7_360).
* L-Aspartate => L-Aspartyl-tRNA(Asp). tRNA(Asp) + L-Aspartate + ATP <=> L-Aspartyl-tRNA(Asp) + Diphosphate + AMP (R05577, EC 6.1.1.12). Catalysed by aspartyl-tRNA synthetase: aspS (BUAPTUC7_310).
* L-Glutamate => L-Glutamyl-tRNA(Glu). tRNA(Glu) + L-Glutamate + ATP <=> L-Glutamyl-tRNA(Glu) + Diphosphate + AMP (R05578, EC 6.1.1.17). Catalysed by glutamyl-tRNA synthetase: gltX (BUAPTUC7_070).
* L-Serine => L-Seryl-tRNA(Sec). ATP + L-Serine + tRNA(Sec) <=> AMP + Diphosphate + L-Seryl-tRNA(Sec) (R08218, EC 6.1.1.11). Catalysed by seryl-tRNA synthetase: serS.

Other genes on the map:
* BUAPTUC7_071: tRNA-Ala [K14218]
* BUAPTUC7_243: tRNA-Ala [K14218]
* BUAPTUC7_400: tRNA-Arg [K14219]
* BUAPTUC7_479: tRNA-Arg [K14219]
* BUAPTUC7_588: tRNA-Arg [K14219]
* BUAPTUC7_551: tRNA-Asn [K14220]
* BUAPTUC7_246: tRNA-Asp [K14221]
* BUAPTUC7_324: tRNA-Cys [K14222]
* BUAPTUC7_406: tRNA-Gln [K14223]
* BUAPTUC7_486: tRNA-Glu [K14224]
* BUAPTUC7_042: tRNA-Gly [K14225]
* BUAPTUC7_569: tRNA-Gly [K14225]
* BUAPTUC7_587: tRNA-His [K14226]
* BUAPTUC7_242: tRNA-Ile [K14227]
* BUAPTUC7_323: tRNA-Leu [K14228]
* BUAPTUC7_373: tRNA-Leu [K14228]
* BUAPTUC7_407: tRNA-Leu [K14228]
* BUAPTUC7_068: tRNA-Lys [K14229]
* BUAPTUC7_408: tRNA-Met [K14230]
* BUAPTUC7_451: tRNA-Met [K14230]
* BUAPTUC7_552: tRNA-Met [K14230]
* BUAPTUC7_017: tRNA-Phe [K14231]
* BUAPTUC7_586: tRNA-Pro [K14232]
* BUAPTUC7_326: tRNA-Ser [K14233]
* BUAPTUC7_399: tRNA-Ser [K14233]
* BUAPTUC7_534: tRNA-Ser [K14233]
* BUAPTUC7_041: tRNA-Thr [K14234]
* BUAPTUC7_044: tRNA-Thr [K14234]
* BUAPTUC7_594: tRNA-Trp [K14235]
* BUAPTUC7_043: tRNA-Tyr [K14236]
* BUAPTUC7_069: tRNA-Val [K14237]
* BUAPTUC7_110: tRNA-Val [K14237]
